Pathway: Protein processing in endoplasmic reticulum - Synechococcus elongatus PCC6301
KEGG pathway syc04141
Organism: Synechococcus elongatus PCC6301 (Prokaryotes > Bacteria > Cyanobacteriota > Synechococcus)
The steps and any description are KEGG's general ones. This genome's genes are matched to them by orthology.
Class: Genetic Information Processing > Folding, sorting and degradation

## Genes
htpG (syc2281_d): heat shock protein HtpG [K04079]
hspA (syc1704_d): molecular chaperon [K13993]
